Lactobacillus taiwanensis strain 609h (Tjmoutinho/Lactobacillus): Reactions with no subsystem (part 1 of 2)
Organism: Lactobacillus taiwanensis
238 reactions and 174 genes.

- H2O + N-Acyl-L-aspartate <=> L-Aspartate + Carboxylic acid in the cytosol. N-Acyl-L-aspartate amidohydrolase (EC 3.5.1.15), encoded by 508451_._6_._peg_._1963.
- H2O + gly-asp-L <=> Glycine + L-Aspartate in the cytosol. aminopeptidase (EC 3.4.13.18), encoded by 508451_._6_._peg_._1701 or 508451_._6_._peg_._1661.
- H2O + Gly-Phe <=> Glycine + L-Phenylalanine in the cytosol. Gly-Phe aminopeptidase (EC 3.4.11.2), encoded by 508451_._6_._peg_._1701 or 508451_._6_._peg_._1661.
- H2O + L-alanylglycine <=> Glycine + L-Alanine in the cytosol. aminopeptidase (EC 3.4.13.18), encoded by 508451_._6_._peg_._1701 or 508451_._6_._peg_._1661.
- H2O + Gly-Tyr <=> Glycine + L-Tyrosine in the cytosol. Gly-Try aminopeptidase (EC 3.4.11.2), encoded by 508451_._6_._peg_._1701 or 508451_._6_._peg_._1661.
- H2O + Gly-Gln <=> Glycine + L-Glutamine in the cytosol. aminopeptidase (EC 3.4.13.18), encoded by 508451_._6_._peg_._1701 or 508451_._6_._peg_._1661.
- H2O + Gly-Cys <=> Glycine + L-Cysteine in the cytosol. Gly-Cys aminopeptidase (EC 3.4.11.2), encoded by 508451_._6_._peg_._1701 or 508451_._6_._peg_._1661.
- H2O + gly-glu-L <=> L-Glutamate + Glycine in the cytosol. methionyl aminopeptidase, encoded by 508451_._6_._peg_._1701 or 508451_._6_._peg_._1661.
- ATP + L-Glutamate + 10-Formyltetrahydrofolate => ADP + Phosphate + H+ + 10-Formyl-THF-L-glutamate in the cytosol. 10-Formyltetrahydrofolate:L-glutamate ligase (ADP-forming) (EC 6.3.2.12, 6.3.2.17), encoded by 508451_._6_._peg_._2139 and 508451_._6_._peg_._2139.
- H2O + ala-L-glu-L <=> L-Glutamate + L-Alanine in the cytosol. methionyl aminopeptidase, encoded by 508451_._6_._peg_._1701 or 508451_._6_._peg_._1661.
- 2-Oxoglutarate + 4-Hydroxy-L-glutamate <=> L-Glutamate + 4-Hydroxy-2-oxoglutarate in the cytosol. 4-Hydroxy-L-glutamate:2-oxoglutarate aminotransferase (EC 2.6.1.23), encoded by 508451_._6_._peg_._2186.
- ATP + L-Glutamate + H+ <=> ADP + L-Glutamyl 1-phosphate in the cytosol. ATP:L-glutamate 1-phosphotransferase (EC 2.7.2.13), encoded by 508451_._6_._peg_._1369.
- 41.2914 ATP + 0.00793966 NAD + 0.00793966 NADP + 0.00793966 CoA + 0.00793966 FAD + 0.00793966 Pyridoxal phosphate + 0.00793966 S-Adenosyl-L-methionine + 0.261005 L-Glutamate + 0.00793966 Heme + 0.00793966 Mn2+ + 0.409331 Glycine + 0.00793966 Zn2+ + 0.267561 L-Alanine + 0.0424026 GTP + 0.323695 L-Lysine + 0.148326 L-Aspartate + 0.00793966 GSH + 0.00793966 Sulfate + 0.193398 L-Arginine + 0.0261242 CTP + 0.261005 L-Glutamine + 0.216753 L-Serine + 0.00793966 TPP + 0.00793966 Cu2+ + 0.113498 L-Methionine + 0.0282247 UTP + 0.00793966 Ca2+ + 0.0544956 L-Tryptophan + 0.176189 L-Phenylalanine + 41.257 H+ + 0.11104 L-Tyrosine + 0.056954 L-Cysteine + 0.00793966 Tetrahydrofolate + 0.00793966 Cl- + 0.34746 L-Leucine + 0.0176883 dATP + 0.00793966 Putrescine + 0.0819482 L-Histidine + 0.161028 L-Proline + 0.148326 L-Asparagine + 0.00793966 Co2+ + 0.307716 L-Valine + 0.186842 L-Threonine + 0.00793966 Calomide + 0.00793966 10-Formyltetrahydrofolate + 0.00793966 K+ + 0.00793966 Riboflavin + 0.00918951 dGTP + 0.00793966 Mg + 0.00793966 Spermidine + 0.270429 L-Isoleucine + 0.00793966 5-Methyltetrahydrofolate + 0.00918951 dCTP + 0.0176883 TTP + 0.00793966 Siroheme + 0.00180606 Bactoprenyl diphosphate + 0.00793966 Fe2+ + 0.00793966 fe3 + 0.00180606 tcam + 0.00793966 ACP + 0.00793966 2-Demethylmenaquinone 8 + 0.00793966 Menaquinone 8 + 0.00858713 phosphatidylethanolamine dioctadecanoyl + 0.00858713 Phosphatidylglycerol dioctadecanoyl + 0.00793966 Ubiquinone-8 + 0.00180606 Peptidoglycan polymer (n subunits) + 0.00180606 glycerol teichoic acid (n=45), linked, unsubstituted + 0.00180606 glycerol teichoic acid (n=45), linked, D-ala substituted + 0.00180606 glycerol teichoic acid (n=45), linked, glucose substituted + 0.00858713 Diisoheptadecanoylphosphatidylethanolamine + 0.00858713 Dianteisoheptadecanoylphosphatidylethanolamine + 0.00858713 Diisoheptadecanoylphosphatidylglycerol + 0.00858713 Dianteisoheptadecanoylphosphatidylglycerol + 0.00180606 Stearoyllipoteichoic acid (n=24), linked, unsubstituted + 0.00180606 Isoheptadecanoyllipoteichoic acid (n=24), linked, unsubstituted + 0.00180606 Anteisoheptadecanoyllipoteichoic acid (n=24), linked, unsubstituted + 0.00180606 Stearoyllipoteichoic acid (n=24), linked, glucose substituted + 0.00180606 Isoheptadecanoyllipoteichoic acid (n=24), linked, glucose substituted + 0.00180606 Anteisoheptadecanoyllipoteichoic acid (n=24), linked, glucose substituted + 0.00180606 Stearoyllipoteichoic acid (n=24), linked, N-acetyl-D-glucosamine + 0.00180606 Isoheptadecanoyllipoteichoic acid (n=24), linked, N-acetyl-D-glucosamine + 0.00180606 Anteisoheptadecanoyllipoteichoic acid (n=24), linked, N-acetyl-D-glucosamine + 0.00180606 Stearoyllipoteichoic acid (n=24), linked, D-alanine substituted + 0.00180606 Isoheptadecanoyllipoteichoic acid (n=24), linked, D-alanine substituted + 0.00180606 Anteisoheptadecanoyllipoteichoic acid (n=24), linked, D-alanine substituted + 0.00858713 Stearoylcardiolipin (B. subtilis) + 0.00858713 Isoheptadecanoylcardiolipin (B. subtilis) + 0.00858713 Anteisoheptadecanoylcardiolipin (B. subtilis) + Protein biosynthesis + DNA replication + RNA transcription => 45.354 H2O + 41.257 ADP + 41.2491 Phosphate + 0.184902 PPi + 0.00793966 Dimethylbenzimidazole + 0.00793966 Cobinamide + Biomass + 0.00793966 apo-ACP + 0.00722423 Peptidoglycan polymer (n-1 subunits) in the cytosol. GramPositiveBiomass auto biomass, no gene assigned.
- Undecaprenyl-diphospho-N-acetylmuramoyl--N-acetylglucosamine-L-ala-D-glu-meso-2-6-diaminopimeloyl-D-ala-D-ala + Peptidoglycan polymer (n-1 subunits) <=> Bactoprenyl diphosphate + Peptidoglycan polymer (n subunits) in the cytosol. Peptidoglycan subunit synthesis, encoded by 508451_._6_._peg_._1503 or 508451_._6_._peg_._2261 or 508451_._6_._peg_._788.
- Prenol-45n teichoic acid-alanine substituted + Peptidoglycan polymer (n-1 subunits) => H+ + Undecaprenylphosphate + glycerol teichoic acid (n=45), linked, D-ala substituted in the cytosol. Teichoic acid (D-alanine substituted) export (EC 3.6.3.40), no gene assigned.
- Prenol-45n teichoic acid + Peptidoglycan polymer (n-1 subunits) => H+ + Undecaprenylphosphate + glycerol teichoic acid (n=45), linked, unsubstituted in the cytosol. Teichoic acid (unsubstituted) export (EC 3.6.3.40), no gene assigned.
- Prenol-45n teichoic acid-glucose substituted + Peptidoglycan polymer (n-1 subunits) => H+ + Undecaprenylphosphate + glycerol teichoic acid (n=45), linked, glucose substituted in the cytosol. Teichoic acid (glucose substituted) export (EC 3.6.3.40), no gene assigned.
- H2O + ala-L-Thr-L <=> L-Alanine + L-Threonine in the cytosol. methionyl aminopeptidase, encoded by 508451_._6_._peg_._1701 or 508451_._6_._peg_._1661.
- H2O + Ala-Gln <=> L-Alanine + L-Glutamine in the cytosol. aminopeptidase (EC 3.4.13.18), encoded by 508451_._6_._peg_._1701 or 508451_._6_._peg_._1661.
- H2O + ala-L-asp-L <=> L-Alanine + L-Aspartate in the cytosol. aminopeptidase (EC 3.4.13.18), encoded by 508451_._6_._peg_._1701 or 508451_._6_._peg_._1661.
- H2O + Ala-His <=> L-Alanine + L-Histidine in the cytosol. aminopeptidase (EC 3.4.13.18), encoded by 508451_._6_._peg_._1701 or 508451_._6_._peg_._1661.
- H2O + H+ + met-L-ala-L <=> L-Alanine + L-Methionine in the cytosol. methionyl aminopeptidase, encoded by 508451_._6_._peg_._1701 or 508451_._6_._peg_._1661.
- H2O + Gly-Met <=> Glycine + L-Methionine in the cytosol. aminopeptidase (EC 3.4.13.18), encoded by 508451_._6_._peg_._1701 or 508451_._6_._peg_._1661.
- H2O + Gly-Leu <=> Glycine + L-Leucine in the cytosol. Gly-Leu aminopeptidase (EC 3.4.11.2), encoded by 508451_._6_._peg_._1701 or 508451_._6_._peg_._1661.
- H2O + Glycodeoxycholate <=> Glycine + Deoxycholate in the cytosol. Glycodeoxycholate amidohydrolase (EC 3.5.1.24), encoded by 508451_._6_._peg_._744.
- H2O + gly-asn-L <=> Glycine + L-Asparagine in the cytosol. methionyl aminopeptidase, encoded by 508451_._6_._peg_._1701 or 508451_._6_._peg_._1661.
- H2O + Taurodeoxycholate <=> Taurine + Deoxycholate in the cytosol. Taurodeoxycholate amidohydrolase (EC 3.5.1.24), encoded by 508451_._6_._peg_._744.
- ATP + L-Tyrosine + L-Cysteine + 1-deoxy-D-xylulose5-phosphate => H2O + CO2 + PPi + AMP + L-Alanine + 2 H+ + 4-Methyl-5--2-phosphoethyl-thiazole + 4-Hydroxy-benzylalcohol in the cytosol. thiazole phosphate synthesis, encoded by 508451_._6_._peg_._2112.
- H2O + O-Acylcarnitine <=> Carboxylic acid + H+ + Carnitine in the cytosol. O-Acylcarnitine acylhydrolase (EC 3.1.1.28), encoded by 508451_._6_._peg_._1415.
- H2O + Amide <=> NH3 + Carboxylic acid in the cytosol. rxn07056 (EC 3.5.1.1, 3.5.1.12, 3.5.1.19), encoded by 508451_._6_._peg_._197.
- 24 CDPglycerol + Diglucosyl-1,2 diisohexadecanoylglycerol <=> 24 CMP + 24 H+ + Isohexadecanoyllipoteichoic acid (n=24), linked, unsubstituted in the cytosol. isohexadecanoyl-lipoteichoic acid synthesis (n=24), linked, unsubstituted (EC 2.7.8.12), encoded by 508451_._6_._peg_._739.
- 24 ATP + 24 D-Alanine + Isohexadecanoyllipoteichoic acid (n=24), linked, unsubstituted => 24 PPi + 24 AMP + 48 H+ + Isohexadecanoyllipoteichoic acid (n=24), linked, D-alanine substituted in the cytosol. isohexadecanoyl-lipoteichoic acid synthesis (n=24), unlinked, D-alanine substituted, encoded by 508451_._6_._peg_._1784.
- 24 UDP-glucose + Isohexadecanoyllipoteichoic acid (n=24), linked, unsubstituted <=> 24 UDP + Isohexadecanoyllipoteichoic acid (n=24), linked, glucose substituted in the cytosol. isohexadecanoyl-lipoteichoic acid synthesis (n=24), linked, glucose substituted (EC 2.4.1.52), encoded by 508451_._6_._peg_._731.
- => DNA replication in the cytosol. DNA replication, encoded by (508451_._6_._peg_._1880 or 508451_._6_._peg_._275) and (508451_._6_._peg_._827 or 508451_._6_._peg_._878) and 508451_._6_._peg_._1480 and 508451_._6_._peg_._1625 and 508451_._6_._peg_._1648 and 508451_._6_._peg_._1873 and 508451_._6_._peg_._1874 and 508451_._6_._peg_._1877 and 508451_._6_._peg_._1878 and 508451_._6_._peg_._2322 and 508451_._6_._peg_._2328 and 508451_._6_._peg_._351 and 508451_._6_._peg_._633 and 508451_._6_._peg_._634 and 508451_._6_._peg_._745 and 508451_._6_._peg_._813 and 508451_._6_._peg_._820 and 508451_._6_._peg_._821 and 508451_._6_._peg_._918.
- ATP + H+ + ribose-5-phosphate <=> ADP + Ribose 1,5-bisphosphate in the cytosol. ATP:D-ribose-5-phosphate 1-phosphotransferase (EC 2.7.1.18), encoded by 508451_._6_._peg_._2171.
- CTP + 1,2-diisohexadecanoyl-sn-glycerol 3-phosphate <=> PPi + H+ + CDP-1,2-diisohexadecanoylglycerol in the cytosol. isohexadecanoyl-phosphatidate cytidylyltransferase (EC 2.7.7.41), encoded by 508451_._6_._peg_._1600.
- Glycerol-3-phosphate + CDP-1,2-diisohexadecanoylglycerol <=> CMP + Diisohexadecanoylphosphatidylglycerophosphate in the cytosol. isohexadecanoyl-CDPdiacylglycerol:sn-glycerol-3-phosphate 3-phosphatidyltransferase (EC 2.7.8.5), encoded by 508451_._6_._peg_._1405.
- CMP-N-acetylneuraminate + GT1a <=> CMP + H+ + GQ1 in the cytosol. rxn03463 (EC 2.4.99.8), encoded by 508451_._6_._peg_._1654.
- H2O + LACT <=> D-Glucose + Galactose in the cytosol. Lactose galactohydrolase (EC 3.2.1.108, 3.2.1.23), encoded by 508451_._6_._peg_._1388 or 508451_._6_._peg_._1385 or 508451_._6_._peg_._1389 or 508451_._6_._peg_._1385.
- H2O + Maltopentaose <=> D-Glucose + Maltotetraose in the cytosol. Maltodextrin glucosidase (maltopentaose), encoded by 508451_._6_._peg_._1027.
- H2O + Maltohexaose <=> D-Glucose + Maltopentaose in the cytosol. Maltodextrin glucosidase (maltohexaose), encoded by 508451_._6_._peg_._1027.
- H2O + Maltotetraose <=> D-Glucose + Amylotriose in the cytosol. Maltodextrin glucosidase (maltotetraose), encoded by 508451_._6_._peg_._1027.
- D-Glucose <=> D-Fructose in the cytosol. D-glucose aldose-ketose-isomerase (EC 5.3.1.5), encoded by 508451_._6_._peg_._2179.
- ATP + D-Fructose <=> ADP + H+ + D-fructose-6-phosphate in the cytosol. ATP:D-fructose 6-phosphotransferase (EC 2.7.1.1, 2.7.1.4), encoded by 508451_._6_._peg_._1886.
- ITP + D-fructose-6-phosphate <=> H+ + IDP + D-fructose-1,6-bisphosphate in the cytosol. ITP:D-fructose-6-phosphate 1-phosphotransferase (EC 2.7.1.11), encoded by 508451_._6_._peg_._1827 or 508451_._6_._peg_._1828.
- UTP + D-fructose-6-phosphate <=> UDP + H+ + D-fructose-1,6-bisphosphate in the cytosol. UTP:D-fructose-6-phosphate 1-phosphotransferase (EC 2.7.1.11), encoded by 508451_._6_._peg_._1827 or 508451_._6_._peg_._1828.
- ADP + D-fructose-6-phosphate <=> AMP + 2 H+ + D-fructose-1,6-bisphosphate in the cytosol. ADP:D-fructose-6-phosphate 1-phosphotransferase (EC 2.7.1.146), encoded by 508451_._6_._peg_._1131.
- CTP + D-fructose-6-phosphate <=> H+ + CDP + D-fructose-1,6-bisphosphate in the cytosol. CTP:D-fructose-6-phosphate 1-phosphotransferase (EC 2.7.1.11), encoded by 508451_._6_._peg_._1827 or 508451_._6_._peg_._1828.
- D-mannose-6-phosphate <=> D-fructose-6-phosphate in the cytosol. D-mannose-6-phosphate aldose-ketose-isomerase (EC 5.3.1.8), encoded by 508451_._6_._peg_._2185.
- D-glucose-6-phosphate <=> D-fructose-6-phosphate in the cytosol. D-glucose-6-phosphate aldose-ketose-isomerase (EC 5.3.1.9), encoded by 508451_._6_._peg_._2179.
- H2O + Maltoheptaose <=> D-Glucose + Maltohexaose in the cytosol. Maltodextrin glucosidase (maltoheptaose), encoded by 508451_._6_._peg_._1027.
- H2O + GA1 <=> Galactose + GA2 in the cytosol. Gal-beta1->3GalNAc-beta1->4Gal-beta1->4Glc-beta1->1'Cer galactohydrolase (EC 3.2.1.23), encoded by 508451_._6_._peg_._1385.
- ATP + Nucleoside phosphate <=> ADP + NDP in the cytosol. ATP:nucleoside-phosphate phosphotransferase (EC 2.7.4.4), encoded by 508451_._6_._peg_._1650.
- CTP + 1,2-ditetradec-7-enoyl-sn-glycerol 3-phosphate <=> PPi + H+ + CDP-1,2-ditetradec-7-enoylglycerol in the cytosol. CDP-diacylglycerol synthetase (n-C14:1) (EC 2.7.7.41), encoded by 508451_._6_._peg_._1600.
- Glycerol-3-phosphate + CDP-1,2-ditetradec-7-enoylglycerol <=> CMP + Phosphatidylglycerophosphate ditetradec-7-enoyl in the cytosol. Phosphatidylglycerol synthase (n-C14:1) (EC 2.7.8.5), encoded by 508451_._6_._peg_._1405.
- H2O + Glycerophosphoglycerol <=> H+ + Glycerol-3-phosphate + Glycerol in the cytosol. Glycerophosphodiester phosphodiesterase (Glycerophosphoglycerol) (EC 3.1.4.46), encoded by 508451_._6_._peg_._2259 or 508451_._6_._peg_._614.
- Glycerol-3-phosphate + CDP-1,2-diisopentadecanoylglycerol <=> CMP + Diisopentadecanoylphosphatidylglycerophosphate in the cytosol. isopentadecanoyl-CDPdiacylglycerol:sn-glycerol-3-phosphate 3-phosphatidyltransferase (EC 2.7.8.5), encoded by 508451_._6_._peg_._1405.
- Glycerol-3-phosphate + CDP-1,2-dianteisopentadecanoylglycerol <=> CMP + Dianteisopentadecanoylphosphatidylglycerophosphate in the cytosol. anteisopentadecanoyl-CDPdiacylglycerol:sn-glycerol-3-phosphate 3-phosphatidyltransferase (EC 2.7.8.5), encoded by 508451_._6_._peg_._1405.
- Glycerol-3-phosphate + CDP-1,2-dihexadecanoylglycerol <=> CMP + Phosphatidylglycerophosphate dihexadecanoyl in the cytosol. Phosphatidylglycerol synthase (n-C16:0) (EC 2.7.8.5), encoded by 508451_._6_._peg_._1405.
- Glycerol-3-phosphate + CDP-1,2-dioctadec-11-enoylglycerol <=> CMP + Phosphatidylglycerophosphate dioctadec-11-enoyl in the cytosol. Phosphatidylglycerol synthase (n-C18:1) (EC 2.7.8.5), encoded by 508451_._6_._peg_._1405.
- Glycerol-3-phosphate + CDP-1,2-dioctadecanoylglycerol <=> CMP + Phosphatidylglycerophosphate dioctadecanoyl in the cytosol. Phosphatidylglycerol synthase (n-C18:0) (EC 2.7.8.5), encoded by 508451_._6_._peg_._1405.
- Glycerol-3-phosphate + CDP-1,2-dianteisoheptadecanoylglycerol <=> CMP + Dianteisoheptadecanoylphosphatidylglycerophosphate in the cytosol. anteisoheptadecanoyl-CDPdiacylglycerol:sn-glycerol-3-phosphate 3-phosphatidyltransferase (EC 2.7.8.5), encoded by 508451_._6_._peg_._1405.
- H2O + Dianteisoheptadecanoylphosphatidylglycerophosphate => Phosphate + H+ + Dianteisoheptadecanoylphosphatidylglycerol in the cytosol. anteisoheptadecanoyl-Phosphatidylglycerophosphate phosphohydrolase (EC 3.1.3.27), no gene assigned.
- 2 Dianteisoheptadecanoylphosphatidylglycerol => Glycerol + Anteisoheptadecanoylcardiolipin (B. subtilis) in the cytosol. anteisoheptadecanoyl-cardiolipin synthase, no gene assigned.
- Glycerol-3-phosphate + CDP-1,2-ditetradecanoylglycerol <=> CMP + Phosphatidylglycerophosphate ditetradecanoyl in the cytosol. Phosphatidylglycerol synthase (n-C14:0) (EC 2.7.8.5), encoded by 508451_._6_._peg_._1405.
- Glycerol-3-phosphate + CDP-1,2-diisoheptadecanoylglycerol <=> CMP + Diisoheptadecanoylphosphatidylglycerophosphate in the cytosol. isoheptadecanoyl-CDPdiacylglycerol:sn-glycerol-3-phosphate 3-phosphatidyltransferase (EC 2.7.8.5), encoded by 508451_._6_._peg_._1405.
- H2O + Diisoheptadecanoylphosphatidylglycerophosphate => Phosphate + H+ + Diisoheptadecanoylphosphatidylglycerol in the cytosol. isoheptadecanoyl-Phosphatidylglycerophosphate phosphohydrolase (EC 3.1.3.27), no gene assigned.
- 2 Diisoheptadecanoylphosphatidylglycerol => Glycerol + Isoheptadecanoylcardiolipin (B. subtilis) in the cytosol. isoheptadecanoyl-cardiolipin synthase, no gene assigned.
- Glycerol-3-phosphate + CDP-1,2-diisotetradecanoylglycerol <=> CMP + Diisotetradecanoylphosphatidylglycerophosphate in the cytosol. isotetradecanoyl-CDPdiacylglycerol:sn-glycerol-3-phosphate 3-phosphatidyltransferase (EC 2.7.8.5), encoded by 508451_._6_._peg_._1405.
- Glycerol-3-phosphate + CDP-1,2-didodecanoylglycerol <=> CMP + Phosphatidylglycerophosphate didodecanoyl in the cytosol. Phosphatidylglycerol synthase (n-C12:0) (EC 2.7.8.5), encoded by 508451_._6_._peg_._1405.
- Glycerol-3-phosphate + CDP-1,2-dihexadec-9-enoylglycerol <=> CMP + Phosphatidylglycerophosphate dihexadec-9-enoyl in the cytosol. Phosphatidylglycerol synthase (n-C16:1) (EC 2.7.8.5), encoded by 508451_._6_._peg_._1405.
- Glycerol-3-phosphate + fa11coa => CoA + 1-isoheptadecanoyl-sn-glycerol 3-phosphate in the cytosol. isoheptadecanoyl-glycerol-3-phosphate O-acyltransferase (EC 2.3.1.15), no gene assigned.
- fa11coa + 1-isoheptadecanoyl-sn-glycerol 3-phosphate => CoA + H+ + 1,2-diisoheptadecanoyl-sn-glycerol 3-phosphate in the cytosol. isoheptadecanoyl-1-acylglycerol-3-phosphate O-acyltransferase (EC 2.3.1.51), no gene assigned.
- CTP + 1,2-diisoheptadecanoyl-sn-glycerol 3-phosphate <=> PPi + H+ + CDP-1,2-diisoheptadecanoylglycerol in the cytosol. isoheptadecanoyl-phosphatidate cytidylyltransferase (EC 2.7.7.41), encoded by 508451_._6_._peg_._1600.
- L-Serine + CDP-1,2-diisoheptadecanoylglycerol => CMP + 2 H+ + Diisoheptadecanoylphosphatidylserine in the cytosol. isoheptadecanoyl-CDPdiacylglycerol-serine O-phosphatidyltransferase (EC 2.7.8.8), no gene assigned.
- 2 H+ + Diisoheptadecanoylphosphatidylserine => CO2 + Diisoheptadecanoylphosphatidylethanolamine in the cytosol. isoheptadecanoyl-phosphatidylserine decarboxylase (EC 4.1.1.65), no gene assigned.
- ADP + 1,2-diisoheptadecanoyl-sn-glycerol 3-phosphate => ATP + 1,2-Diisoheptadecanoyl-sn-glycerol in the cytosol. isoheptadecanoyl-Diacylglycerol kinase (EC 2.7.1.107), no gene assigned.
- UDP-glucose + 1,2-Diisoheptadecanoyl-sn-glycerol => UDP + Monoglucosyl-1,2 diisoheptadecanoylglycerol in the cytosol. isoheptadecanoyl-UDP-glucosyltransferase (monoglucosyl), no gene assigned.
- UDP-glucose + Monoglucosyl-1,2 diisoheptadecanoylglycerol => UDP + Diglucosyl-1,2 diisoheptadecanoylglycerol in the cytosol. isoheptadecanoyl-UDP-glucosyltransferase (diglucosyl), no gene assigned.
- 24 CDPglycerol + Diglucosyl-1,2 diisoheptadecanoylglycerol <=> 24 CMP + 24 H+ + Isoheptadecanoyllipoteichoic acid (n=24), linked, unsubstituted in the cytosol. isoheptadecanoyl-lipoteichoic acid synthesis (n=24), linked, unsubstituted (EC 2.7.8.12), encoded by 508451_._6_._peg_._739.
- 24 UDP-glucose + Isoheptadecanoyllipoteichoic acid (n=24), linked, unsubstituted <=> 24 UDP + Isoheptadecanoyllipoteichoic acid (n=24), linked, glucose substituted in the cytosol. isoheptadecanoyl-lipoteichoic acid synthesis (n=24), linked, glucose substituted (EC 2.4.1.52), encoded by 508451_._6_._peg_._731.
- 24 ATP + 24 D-Alanine + Isoheptadecanoyllipoteichoic acid (n=24), linked, unsubstituted => 24 PPi + 24 AMP + 48 H+ + Isoheptadecanoyllipoteichoic acid (n=24), linked, D-alanine substituted in the cytosol. isoheptadecanoyl-lipoteichoic acid synthesis (n=24), unlinked, D-alanine substituted, encoded by 508451_._6_._peg_._1784.
- 24 UDP-N-acetylglucosamine + Isoheptadecanoyllipoteichoic acid (n=24), linked, unsubstituted => 24 UDP + Isoheptadecanoyllipoteichoic acid (n=24), linked, N-acetyl-D-glucosamine in the cytosol. isoheptadecanoyl-lipoteichoic acid synthesis (n=24), linked, N-acetylglucosamine substituted (EC 2.7.8.-), no gene assigned.
- Glycerol-3-phosphate + fa12coa => CoA + 1-anteisoheptadecanoyl-sn-glycerol 3-phosphate in the cytosol. anteisoheptadecanoyl-glycerol-3-phosphate O-acyltransferase (EC 2.3.1.15), no gene assigned.
- fa12coa + 1-anteisoheptadecanoyl-sn-glycerol 3-phosphate => CoA + H+ + 1,2-dianteisoheptadecanoyl-sn-glycerol 3-phosphate in the cytosol. anteisoheptadecanoyl-1-acylglycerol-3-phosphate O-acyltransferase (EC 2.3.1.51), no gene assigned.
- CTP + 1,2-dianteisoheptadecanoyl-sn-glycerol 3-phosphate <=> PPi + H+ + CDP-1,2-dianteisoheptadecanoylglycerol in the cytosol. anteisoheptadecanoyl-phosphatidate cytidylyltransferase (EC 2.7.7.41), encoded by 508451_._6_._peg_._1600.
- L-Serine + CDP-1,2-dianteisoheptadecanoylglycerol => CMP + 2 H+ + Dianteisoheptadecanoylphosphatidylserine in the cytosol. anteisoheptadecanoyl-CDPdiacylglycerol-serine O-phosphatidyltransferase (EC 2.7.8.8), no gene assigned.
- 2 H+ + Dianteisoheptadecanoylphosphatidylserine => CO2 + Dianteisoheptadecanoylphosphatidylethanolamine in the cytosol. anteisoheptadecanoyl-phosphatidylserine decarboxylase (EC 4.1.1.65), no gene assigned.
- ADP + 1,2-dianteisoheptadecanoyl-sn-glycerol 3-phosphate => ATP + 1,2-Dianteisoheptadecanoyl-sn-glycerol in the cytosol. anteisoheptadecanoyl-Diacylglycerol kinase (EC 2.7.1.107), no gene assigned.
- UDP-glucose + 1,2-Dianteisoheptadecanoyl-sn-glycerol => UDP + Monoglucosyl-1,2 dianteisoheptadecanoylglycerol in the cytosol. anteisoheptadecanoyl-UDP-glucosyltransferase (monoglucosyl), no gene assigned.
- UDP-glucose + Monoglucosyl-1,2 dianteisoheptadecanoylglycerol => UDP + Diglucosyl-1,2 dianteisoheptadecanoylglycerol in the cytosol. anteisoheptadecanoyl-UDP-glucosyltransferase (diglucosyl), no gene assigned.
- 24 CDPglycerol + Diglucosyl-1,2 dianteisoheptadecanoylglycerol <=> 24 CMP + 24 H+ + Anteisoheptadecanoyllipoteichoic acid (n=24), linked, unsubstituted in the cytosol. anteisoheptadecanoyl-lipoteichoic acid synthesis (n=24), linked, unsubstituted (EC 2.7.8.12), encoded by 508451_._6_._peg_._739.
- 24 UDP-glucose + Anteisoheptadecanoyllipoteichoic acid (n=24), linked, unsubstituted <=> 24 UDP + Anteisoheptadecanoyllipoteichoic acid (n=24), linked, glucose substituted in the cytosol. anteisoheptadecanoyl-lipoteichoic acid synthesis (n=24), linked, glucose substituted (EC 2.4.1.52), encoded by 508451_._6_._peg_._731.
- 24 ATP + 24 D-Alanine + Anteisoheptadecanoyllipoteichoic acid (n=24), linked, unsubstituted => 24 PPi + 24 AMP + 48 H+ + Anteisoheptadecanoyllipoteichoic acid (n=24), linked, D-alanine substituted in the cytosol. anteisoheptadecanoyl-lipoteichoic acid synthesis (n=24), unlinked, D-alanine substituted, encoded by 508451_._6_._peg_._1784.
- 24 UDP-N-acetylglucosamine + Anteisoheptadecanoyllipoteichoic acid (n=24), linked, unsubstituted => 24 UDP + Anteisoheptadecanoyllipoteichoic acid (n=24), linked, N-acetyl-D-glucosamine in the cytosol. anteisoheptadecanoyl-lipoteichoic acid synthesis (n=24), linked, N-acetylglucosamine substituted (EC 2.7.8.-), no gene assigned.
- 2 H+ + Glycerol-3-phosphate + ocdca => H2O + 2-octadecanoyl-sn-glycerol 3-phosphate in the cytosol. Lysophospholipase L2 (2-acylglycerophosphotidate, n-C18:0) (EC 3.1.1.5), no gene assigned.
- H+ + ocdca + 2-octadecanoyl-sn-glycerol 3-phosphate => H2O + 1,2-dioctadecanoyl-sn-glycerol 3-phosphate in the cytosol. Phospholipase A1 (phosphatidate, n-C18:0) (periplasm) (EC 3.1.1.32), no gene assigned.
- CTP + 1,2-dioctadecanoyl-sn-glycerol 3-phosphate <=> PPi + H+ + CDP-1,2-dioctadecanoylglycerol in the cytosol. CDP-diacylglycerol synthetase (n-C18:0) (EC 2.7.7.41), encoded by 508451_._6_._peg_._1600.
- ADP + 1,2-dioctadecanoyl-sn-glycerol 3-phosphate => ATP + 1,2-Diacyl-sn-glycerol dioctadecanoyl in the cytosol. diacylglycerol kinase (n-C18:0) (EC 2.7.1.107), no gene assigned.
- UDP-glucose + 1,2-Diacyl-sn-glycerol dioctadecanoyl => UDP + Monoglucosyl-1,2 distearoylglycerol in the cytosol. stearoyl-UDP-glucosyltransferase (monoglucosyl), no gene assigned.
- UDP-glucose + Monoglucosyl-1,2 distearoylglycerol => UDP + Diglucosyl-1,2 distearoylglycerol in the cytosol. stearoyl-UDP-glucosyltransferase (diglucosyl), no gene assigned.
- 24 CDPglycerol + Diglucosyl-1,2 distearoylglycerol <=> 24 CMP + 24 H+ + Stearoyllipoteichoic acid (n=24), linked, unsubstituted in the cytosol. stearoyl-lipoteichoic acid synthesis (n=24), linked, unsubstituted (EC 2.7.8.12), encoded by 508451_._6_._peg_._739.
- 24 UDP-glucose + Stearoyllipoteichoic acid (n=24), linked, unsubstituted <=> 24 UDP + Stearoyllipoteichoic acid (n=24), linked, glucose substituted in the cytosol. stearoyl-lipoteichoic acid synthesis (n=24), linked, glucose substituted (EC 2.4.1.52), encoded by 508451_._6_._peg_._731.
- 24 ATP + 24 D-Alanine + Stearoyllipoteichoic acid (n=24), linked, unsubstituted => 24 PPi + 24 AMP + 48 H+ + Stearoyllipoteichoic acid (n=24), linked, D-alanine substituted in the cytosol. stearoyl-lipoteichoic acid synthesis (n=24), unlinked, D-alanine substituted, encoded by 508451_._6_._peg_._1784.
- 24 UDP-N-acetylglucosamine + Stearoyllipoteichoic acid (n=24), linked, unsubstituted => 24 UDP + Stearoyllipoteichoic acid (n=24), linked, N-acetyl-D-glucosamine in the cytosol. stearoyl-lipoteichoic acid synthesis (n=24), linked, N-acetylglucosamine substituted (EC 2.7.8.-), no gene assigned.
- NADH + H+ + Menaquinone 8 => NAD + Menaquinol 8 in the cytosol. NADH dehydrogenase (menaquinone-8 & 0 protons) (EC 1.6.5.3), encoded by 508451_._6_._peg_._1950.
- NADH + H+ + 2-Demethylmenaquinone 8 => NAD + 2-Demethylmenaquinol 8 in the cytosol. quinone reductase (EC 1.6.5.2, 1.6.5.3), encoded by 508451_._6_._peg_._1950.
- CMP-N-acetylneuraminate + GD1a <=> CMP + H+ + GT1b in the cytosol. rxn03185 (EC 2.4.99.8), encoded by 508451_._6_._peg_._1654.
- NAD + (R)-Mandelate <=> NADH + H+ + Benzoylformate in the cytosol. rxn02687 (EC 1.1.1.379, 1.2.1.-), encoded by 508451_._6_._peg_._1049.
- H+ + 2-Aryl-2-methylmalonate <=> CO2 + 2-Arylpropionate in the cytosol. 2-Aryl-2-methylmalonate carboxy-lyase (EC 4.1.1.76), encoded by 508451_._6_._peg_._1073.
- ATP + Volemulose <=> ADP + Sedoheptulose 1-phosphate in the cytosol. ATP:sedoheptulose 1-phosphotransferase (EC 2.7.1.3), encoded by 508451_._6_._peg_._1110.
- NADH + 2 H+ + Riboflavin <=> NAD + Reduced riboflavin in the cytosol. reduced-riboflavin:NAD+ oxidoreductase (EC 1.5.1.30, 1.5.1.41), encoded by 508451_._6_._peg_._1657.
- NAD + TTP <=> NADP + H+ + dTDP in the cytosol. NAD kinase (dTTP) (EC 2.7.1.23), encoded by 508451_._6_._peg_._1419.
- H2O + gly-pro-L => Glycine + L-Proline in the cytosol. methionyl aminopeptidase, encoded by 508451_._6_._peg_._1701 or 508451_._6_._peg_._1661.
- CTP + 1,2-diisotetradecanoyl-sn-glycerol 3-phosphate <=> PPi + H+ + CDP-1,2-diisotetradecanoylglycerol in the cytosol. isotetradecanoyl-phosphatidate cytidylyltransferase (EC 2.7.7.41), encoded by 508451_._6_._peg_._1600.
- L-Lactate + Ubiquinone-8 => Pyruvate + Ubiquinol-8 in the cytosol. lactate oxidation (EC 1.1.2.3), encoded by 508451_._6_._peg_._1092 or 508451_._6_._peg_._1829 or 508451_._6_._peg_._2085 or 508451_._6_._peg_._725.
- H2O + H+ + Biuret <=> CO2 + NH3 + Urea in the cytosol. Biuret amidohydrolase (EC 3.5.1.84), encoded by 508451_._6_._peg_._1836 or 508451_._6_._peg_._908.